Drug metabolism in Bacteroides vulgatus mpk
Subsystem of AGORA2 Bacteroides vulgatus mpk, a genome-scale metabolic model of Bacteroides vulgatus mpk, version 2.01. It holds 14 reactions and 1 gene.

1. Balsalazide Microbiota azo-reduction (NADP)
   Balsalazide + 2 H+ + 2 NADPH <=> 5-Aminosalicylic Acid (Mesalamine) + 4-Aminobenzoyl-Beta-Alanine + 2 NADP+  (cytosol)
   Genes: AzoC_Cp

2. Balsalazide Microbiota azo-reduction (NAD)
   Balsalazide + 2 H+ + 2 NADH <=> 5-Aminosalicylic Acid (Mesalamine) + 4-Aminobenzoyl-Beta-Alanine + 2 NAD+  (cytosol)
   Genes: AzoC_Cp

3. Olsalazine Microbiota azo-reduction (NADP)
   2 H+ + 2 NADPH + Olsalazine <=> 2 5-Aminosalicylic Acid (Mesalamine) + 2 NADP+  (cytosol)
   Genes: AzoC_Cp

4. Olsalazine Microbiota azo-reduction (NAD)
   2 H+ + 2 NADH + Olsalazine <=> 2 5-Aminosalicylic Acid (Mesalamine) + 2 NAD+  (cytosol)
   Genes: AzoC_Cp

5. Sulfasalazine Microbiota azo-reduction (NADP)
   3 H+ + 2 NADPH + Sulfasalazine <=> 5-Aminosalicylic Acid (Mesalamine) + 2 NADP+ + Sulfapyridine  (cytosol)
   Genes: AzoC_Cp

6. Sulfasalazine Microbiota azo-reduction (NAD)
   3 H+ + 2 NADH + Sulfasalazine <=> 5-Aminosalicylic Acid (Mesalamine) + 2 NAD+ + Sulfapyridine  (cytosol)
   Genes: AzoC_Cp

7. H+/K+ Gastric/Non-Gastric P-ATPase And ABC ATPase, periplasmatic, EC 3.6.3.10, 3.6.3.12
   ATP [cytosol] + H2O [cytosol] + potassium [periplasm] => ADP [cytosol] + H+ [periplasm] + potassium [cytosol] + phosphate [cytosol]

8. Beta-2-1 fructan degradation, extracellular, periplasmatic
   2 H2O + Kestose (2 fru, 1 glc inulin-type fructo-oligosaccharide) => 2 D-Fructose + D-glucose  (periplasm)

9. Beta-2-1 fructan degradation, extracellular, periplasmatic
   4 H2O + Kestopentaose (4 fru, 1 glc inulin-type fructo-oligosaccharide) => 4 D-Fructose + D-glucose  (periplasm)

10. Beta-2-1 fructan degradation, extracellular, periplasmatic
   3 H2O + Kestotetraose (3 fru, 1 glc inulin-type fructo-oligosaccharide) => 3 D-Fructose + D-glucose  (periplasm)

11. Neoprontosil Microbiota azo-reduction (NADP)
   5 H+ + 5 NADPH + Neoprontosil + 2 Ammonium <=> 4 H2O + 5 NADP+ + 3 Sulfanilamide  (cytosol)
   Genes: AzoC_Cp

12. Neoprontosil Microbiota azo-reduction (NAD)
   5 H+ + 5 NADH + Neoprontosil + 2 Ammonium <=> 4 H2O + 5 NAD+ + 3 Sulfanilamide  (cytosol)
   Genes: AzoC_Cp

13. Prontosil Microbiota azo-reduction (NADP)
   2 H+ + 2 NADPH + Prontosil <=> 2 NADP+ + Sulfanilamide + 1,2,4-Triaminobenzene  (cytosol)
   Genes: AzoC_Cp

14. Prontosil Microbiota azo-reduction (NAD)
   2 H+ + 2 NADH + Prontosil <=> 2 NAD+ + Sulfanilamide + 1,2,4-Triaminobenzene  (cytosol)
   Genes: AzoC_Cp